Shigella flexneri 2a str. 2457T (ModelSEED/ProjectNotebooks): genome-scale metabolic model of Shigella flexneri 2a str. 2457T
File Shigella flexneri 2a str. 2457T.xml in the GitHub repository ModelSEED/ProjectNotebooks.

The model has 1512 reactions, 1215 metabolites and 997 genes. Metabolites by compartment: cytosol 1063, extracellular space 152.
The model file names no subsystems; reactions are grouped by the subsystem or pathway that their identifiers have in BiGG, VMH, KEGG or MetaCyc, so a group may be only a fragment of its pathway.

Subsystems (reactions, genes):
- Reactions with no subsystem: 439, 234
- Transport: 189, 248
- Exchange and demand reactions: 153, 0
- Purine metabolism: 78, 53
- Pyrimidine metabolism: 63, 41
- Fatty acid biosynthesis: 32, 11
- Porphyrin and chlorophyll metabolism: 23, 18
- Arginine and proline metabolism: 22, 20
- Glycine, serine and threonine metabolism: 21, 24
- Phenylalanine, tyrosine and tryptophan biosynthesis: 19, 18
- Pentose and glucuronate interconversions: 18, 17
- Fatty acid elongation: 18, 5
- Lipopolysaccharide biosynthesis: 18, 18
- Pentose phosphate pathway: 18, 19
- Ubiquinone and other terpenoid-quinone biosynthesis: 17, 19
- Glycolysis / Gluconeogenesis: 17, 28
- Folate biosynthesis: 15, 12
- Nicotinate and nicotinamide metabolism: 15, 15
- Cysteine and methionine metabolism: 14, 12
- Fructose and mannose metabolism: 14, 14
- Amino sugar and nucleotide sugar metabolism: 13, 13
- Alanine, aspartate and glutamate metabolism: 13, 19
- Pyruvate metabolism: 13, 17
- Terpenoid backbone biosynthesis: 13, 9
- Vitamin B6 metabolism: 12, 10
- Glyoxylate and dicarboxylate metabolism: 12, 20
- Galactose metabolism: 12, 11
- Citrate cycle (TCA cycle): 11, 11
- Pantothenate and CoA biosynthesis: 11, 9
- Starch and sucrose metabolism: 11, 10
- Histidine metabolism: 10, 8
- Valine, leucine and isoleucine biosynthesis: 10, 7
- Lysine biosynthesis: 9, 8
- Riboflavin metabolism: 9, 7
- Valine, leucine and isoleucine degradation: 8, 7
- One carbon pool by folate: 7, 5
- Phenylalanine metabolism: 7, 8
- Thiamine metabolism: 7, 6
- Glutathione metabolism: 6, 12
- Streptomycin biosynthesis: 6, 8
- Peptidoglycan biosynthesis: 6, 4
- Nitrogen metabolism: 5, 4
- Glycerophospholipid metabolism: 5, 7
- Propanoate metabolism: 5, 9
- Tyrosine metabolism: 5, 5
- Biotin metabolism: 4, 5
- Sulfur metabolism: 4, 5
- Fatty Acid Degradation: 4, 5
- Ascorbate and aldarate metabolism: 4, 3
- Lysine degradation: 3, 2
- Methane metabolism: 3, 6
- Glycerolipid metabolism: 3, 7
- superpathway of chorismate metabolism: 3, 3
- D-Glutamine and D-glutamate metabolism: 3, 3
- Carbon fixation in photosynthetic organisms: 2, 4
- Taurine and hypotaurine metabolism: 2, 3
- beta-Alanine metabolism: 2, 2
- Lipid A-core biosynthesis (E. coli K-12): 2, 2
- Biosynthesis of siderophore group nonribosomal peptides: 2, 2
- aerobic respiration I (cytochrome c): 2, 9
- glycerol-3-phosphate to cytochrome bo oxidase electron transfer: 2, 4
- D-Alanine metabolism: 2, 4
- long-chain fatty acid activation: 2, 3
- Inositol phosphate metabolism: 2, 1
- Butirosin and neomycin biosynthesis: 2, 2
- L-lysine biosynthesis I: 1, 1
- enterobacterial common antigen biosynthesis: 1, 1
- Tropane, piperidine and pyridine alkaloid biosynthesis: 1, 0
- rubber biosynthesis: 1, 1
- glycerol degradation V: 1, 3
- molybdenum cofactor biosynthesis: 1, 3
- pyruvate to cytochrome bo oxidase electron transfer: 1, 1
- L-leucine degradation I: 1, 1
- L-carnitine degradation I: 1, 1
- Cyanoamino acid metabolism: 1, 1
- Aminobenzoate degradation: 1, 1
- superpathway of purine nucleotides de novo biosynthesis II: 1, 1
- ophiobolin F biosynthesis: 1, 1
- superpathway of methylglyoxal degradation: 1, 1
- superpathway of histidine, purine, and pyrimidine biosynthesis: 1, 1
- pentose phosphate pathway (oxidative branch) I: 1, 1
- pyruvate fermentation to hexanol (engineered): 1, 1
- superoxide radicals degradation: 1, 2
- superpathway of phospholipid biosynthesis I (bacteria): 1, 3
- S-adenosyl-L-methionine cycle I: 1, 1
- superpathway of (Kdo)2-lipid A biosynthesis: 1, 1
- arsenic detoxification (mammals): 1, 1
- Carbon fixation pathways in prokaryotes: 1, 8
- Tryptophan metabolism: 1, 1
- glucose and glucose-1-phosphate degradation: 1, 1
- sedoheptulose bisphosphate bypass: 1, 1
- ATP biosynthesis: 1, 9
- (aminomethyl)phosphonate degradation: 1, 1
- aminopropanol phosphate biosynthesis II: 1, 0
- glycerol degradation I: 1, 1

Biomass reaction Biomass: 1.11259e-05 Dianteisoheptadecanoylphosphatidylglycerol + 6.88137e-06 AMP + 3.04081e-06 FAD + 2.48016e-05 Sulfate + 5.37461e-06 Tetrahydrofolate + 5.92698e-06 Isoheptadecanoylcardiolipin (B. subtilis) + 0.5 Protein + 1.15902e-05 Diisoheptadecanoylphosphatidylethanolamine + 3.77929e-05 Cu2+ + 3.32535e-06 Menaquinone 8 + 3.663e-05 Zn2+ + 4.329e-05 Mn2+ + 5.9673e-06 S-Adenosyl-L-methionine + 4.2517e-05 fe3 + 1.35281e-05 PPi + 5.69995e-06 Stearoylcardiolipin (B. subtilis) + 1.49844e-05 core oligosaccharide lipid A + 0.05 mRNA + 4.96032e-06 CTP + 9.92063e-05 Mg + 5.0551e-06 10-Formyltetrahydrofolate + 3.11643e-06 CoA + 1.50789e-06 Calomide + 3.21316e-06 NADP + 6.57722e-06 GMP + 5.92698e-06 Anteisoheptadecanoylcardiolipin (B. subtilis) + 6.10501e-05 K+ + 3.27955e-06 Ubiquinone-8 + 3.5966e-06 NAD + 3.39167e-06 2-Demethylmenaquinone 8 + 6.66933e-06 ACP + 1.0725e-05 Phosphatidylglycerol dioctadecanoyl + 6.33232e-06 Riboflavin + 5.62873e-06 TPP + 0.025 DNA + 1.60875e-05 Spermidine + 7.39426e-06 CMP + 40 H2O + 1.11557e-05 phosphatidylethanolamine dioctadecanoyl + 4.2517e-05 Fe2+ + 6.80272e-05 Cl- + 1.15902e-05 Dianteisoheptadecanoylphosphatidylethanolamine + 3.15338e-05 Peptidoglycan polymer (n subunits) + 5.93754e-06 CDP + 6.76407e-05 Bactoprenyl diphosphate + 4.03551e-05 Co2+ + 1.11259e-05 Diisoheptadecanoylphosphatidylglycerol + 5.39898e-06 GDP + 5.95238e-05 Ca2+ + 4.57875e-06 GTP + 40 ATP + 9.67867e-06 Pyridoxal phosphate + 5.20996e-06 5-Methyltetrahydrofolate => 40 Phosphate + 3.15338e-05 Peptidoglycan polymer (n-1 subunits) + 1.50789e-06 Cobinamide + 40 H+ + 6.66933e-06 apo-ACP + 40 ADP + 1.50789e-06 Dimethylbenzimidazole + Biomass